AGORA2 Enterococcus faecalis B1505: Arginine and proline metabolism
Organism: Enterococcus faecalis B1505
14 reactions and 18 genes.

1. 5-deoxyadenosine nuclosidase (5DOAN)
   5-Deoxyadenosine + H2O => 5-deoxyribose + Adenine  (cytosol)

2. Adenosylmethionine Decarboxylase (ADMDC), EC 4.1.1.50
   S-Adenosyl-L-methionine + H+ => S-Adenosylmethioninamine + CO2  (cytosol)

3. Agmantine deiminase (AGMD), EC 3.5.3.12
   agmatinium(2+) + H2O => N-Carbamoylputrescine + Ammonium  (cytosol)
   Genes: S95_RS07655

4. Arginine deiminase (ARGDA), EC 3.5.3.6
   L-arginine + H2O => L-citrulline + Ammonium  (cytosol)
   Genes: S95_RS04765

5. Carbamate kinase (CBMKr), EC 2.7.2.2
   ATP + CO2 + Ammonium <=> ADP + Carbamoyl phosphate + 2 H+  (cytosol)
   Genes: S95_RS07660 or S95_RS15795 or S95_RS05995

6. L-Erythro-4-Hydroxyglutamate:2-Oxoglutarate Aminotransferase (EHGLAT), EC 2.6.1.1
   2-Oxoglutarate + erythro-4-hydroxy-L-glutamate(1-) => 4-hydroxy-2-oxoglutarate(2-) + L-glutamate  (cytosol)
   Genes: S95_RS15015 or S95_RS08370 or S95_RS04830

7. 2-dehydro-3-deoxy-phosphogluconate aldolase (DDPGA), EC 4.1.2.14
   4-hydroxy-2-oxoglutarate(2-) <=> glyoxylate + Pyruvate  (cytosol)
   Genes: (S95_RS18770 or S95_RS06170 or S95_RS14755) and (S95_RS18770 or S95_RS14755 or S95_RS06170)

8. glutamate 5-kinase (GLU5K), EC 2.7.2.11
   ATP + L-glutamate => ADP + L-Glutamate 5-phosphate  (cytosol)
   Genes: 1157343.3.81.peg

9. Glutamate-5-semialdehyde dehydrogenase, reversible (G5SDr), EC 1.2.1.41
   L-Glutamate 5-phosphate + H+ + NADPH <=> L-Glutamate 5-semialdehyde + NADP+ + phosphate  (cytosol)
   Genes: 1157343.3.80.peg

10. ornithine transacetylase (ORNTAC), EC 2.3.1.35
   N(2)-acetyl-L-ornithine + L-glutamate <=> N-acetyl-L-glutamate(2-) + Ornithine  (cytosol)
   Genes: 1157343.3.2305_17.peg or 1157343.3.2923_17.peg

11. ornithine transaminase (ORNTA), EC 2.6.1.13
   2-Oxoglutarate + Ornithine => L-Glutamate 5-semialdehyde + L-glutamate  (cytosol)

12. methylthioadenosine nucleosidase (MTAN), EC 3.2.2.16
   5-Methylthioadenosine + H2O => 5-Methylthio-D-ribose + Adenine  (cytosol)
   Genes: S95_RS16345 and S95_RS16345

13. L-ProlineNADP+ 5-oxidoreductase (P5CRyr), EC 1.5.1.2
   NADP+ + L-proline <=> 1-Pyrroline-5-carboxylate + 2 H+ + NADPH  (cytosol)
   Genes: S95_RS15245 or S95_RS08710

14. L-ProlineNAD+ 5-Oxidoreductase (PRO1x), EC 1.5.1.2, 1.5.99.8
   NAD+ + L-proline => 1-Pyrroline-5-carboxylate + 2 H+ + NADH  (cytosol)
   Genes: S95_RS08710 or S95_RS15245